One subsystem of Path2Models BMID000000140711, a genome-scale metabolic model of Salmonella typhimurium (strain SL1344): 37 reactions and 46 genes.
The model assigns no subsystems; reactions are grouped by the KEGG pathway of their KEGG reaction, so a group may be only a fragment of its pathway. Arrows are two-way because the pipeline did not curate directions.

1. ATP:L-aspartate 4-phosphotransferase, EC 2.7.2.4
   ATP + L-aspartate(1-) ⇌ 4-phosphonato-L-aspartic acid(2-) + ADP  (intracellular)
   Genes: SL1344_0002 or SL1344_4050 or SL1344_4156 or MetaCyc_GH9O_1_MONOMER or MetaCyc_GH9O_5072_MONOMER or MetaCyc_GH9O_5187_MONOMER

2. L-Aspartate-4-semialdehyde:NADP+ oxidoreductase (phosphorylating), EC 1.2.1.11
   H(+) + 4-phosphonato-L-aspartic acid(2-) + NADPH ⇌ L-aspartate 4-semialdehyde + NADP(+) + phosphate  (intracellular)
   Genes: SL1344_3506 or MetaCyc_GH9O_4384_MONOMER

3. L-Homoserine:NAD+ oxidoreductase, EC 1.1.1.3
   H(+) + NADH(2-) + L-aspartate 4-semialdehyde ⇌ L-homoserine zwitterion + NAD(+)  (intracellular)
   Genes: SL1344_0002 or SL1344_4050

4. L-homoserine:NADP+ oxidoreductase, EC 1.1.1.3
   H(+) + L-aspartate 4-semialdehyde + NADPH ⇌ L-homoserine zwitterion + NADP(+)  (intracellular)
   Genes: SL1344_0002 or SL1344_4050 or MetaCyc_GH9O_1_MONOMER or MetaCyc_GH9O_5072_MONOMER

5. Succinyl-CoA:L-homoserine O-succinyltransferase, EC 2.3.1.46
   CoA + O-succinyl-L-homoserinate(1-) ⇌ L-homoserine zwitterion + succinyl-CoA(5-)  (intracellular)
   Genes: SL1344_4117

6. Methylthioadenosine methylthioribohydrolase, EC 3.2.2.16, 3.2.2.9
   adenine + 5-S-methyl-5-thio-alpha-D-ribofuranose ⇌ 5'-S-methyl-5'-thioadenosine + H2O  (intracellular)
   Genes: SL1344_0208 or MetaCyc_GH9O_264_MONOMER

7. S-adenosylmethioninamine:putrescine 3-aminopropyltransferase, EC 2.5.1.16
   H(+) + spermidine(3+) + 5'-S-methyl-5'-thioadenosine ⇌ putrescine + S-adenosylmethioninaminium  (intracellular)
   Genes: SL1344_0167 or MetaCyc_GH9O_204_MONOMER

8. S-adenosyl-L-methionine carboxy-lyase [(5-deoxy-5-adenosyl)(3-aminopropyl)methylsulfonium-forming], EC 4.1.1.50
   H(+) + S-adenosyl-L-methionine ⇌ CO(2) + S-adenosylmethioninaminium  (intracellular)
   Genes: SL1344_0166 or MetaCyc_GH9O_203_MONOMER

9. S-adenosylmethioninamine:spermidine 3-aminopropyltransferase, EC 2.5.1.16, 2.5.1.22
   H(+) + 5'-S-methyl-5'-thioadenosine + spermine(4+) ⇌ spermidine(3+) + S-adenosylmethioninaminium  (intracellular)
   Genes: SL1344_0167

10. S-methyl-5'-thioadenosine:phosphate S-methyl-5-thio-alpha-D-ribosyl-transferase, EC 2.4.2.28
   adenine + S-methyl-5-thio-alpha-D-ribose 1-phosphate(2-) ⇌ 5'-S-methyl-5'-thioadenosine + phosphate  (intracellular)
   Genes: MetaCyc_GH9O_264_MONOMER

11. L-cystathionine L-homocysteine-lyase (deaminating; pyruvate-forming), EC 4.4.1.8
   H2O + L-cystathionine dizwitterion ⇌ homocysteine zwitterion + NH4(+) + pyruvate  (intracellular)
   Genes: SL1344_1487 or SL1344_3135 or MetaCyc_GH9O_3935_MONOMER

12. 5-Methyltetrahydrofolate:L-homocysteine S-methyltransferase, EC 2.1.1.13, 2.1.1.14
   L-methionine zwitterion + (6S)-5,6,7,8-tetrahydrofolate ⇌ homocysteine zwitterion + 5-methyltetrahydrofolate(2-)  (intracellular)
   Genes: SL1344_4123 or SL1344_3919 or MetaCyc_GH9O_5171_MONOMER

13. 5-Methyltetrahydropteroyltri-L-glutamate:L-homocysteine S-methyltransferase, EC 2.1.1.14
   homocysteine zwitterion + 5-methyltetrahydropteroyltri-L-glutamate(4-) ⇌ tetrahydropteroyltri-L-glutamate(4-) + L-methionine zwitterion  (intracellular)
   Genes: SL1344_3919 or SL1344_4123 or MetaCyc_GH9O_4909_MONOMER

14. R07396, EC 2.6.1.2, 2.6.1.42, 2.6.1.5, 2.6.1.57, 2.6.1.6, 2.6.1.73
   4-methylthio-2-oxobutanoate + L-glutamate ⇌ 2-oxoglutarate + L-methionine zwitterion  (intracellular)
   Genes: SL1344_4184

15. ATP:L-methionine S-adenosyltransferase, EC 2.5.1.6
   H2O + ATP + L-methionine zwitterion ⇌ diphosphate(3-) + S-adenosyl-L-methionine + phosphate  (intracellular)
   Genes: SL1344_3065 or MetaCyc_GH9O_3843_MONOMER

16. S-Adenosyl-L-methionine:DNA (cytosine-5-)-methyltransferase, EC 2.1.1.37
   H(+) + a DNA 5-methylcytosine + S-adenosyl-L-homocysteine ⇌ DNA-Cytosines + S-adenosyl-L-methionine  (intracellular)
   Genes: SL1344_1920 or MetaCyc_GH9O_1154_MONOMER or MetaCyc_GH9O_5642_MONOMER

17. S-Adenosyl-L-methionine:L-homocysteine S-methyltransferase, EC 2.1.1.-, 2.1.1.10
   H(+) + S-adenosyl-L-homocysteine + L-methionine zwitterion ⇌ homocysteine zwitterion + S-adenosyl-L-methionine  (intracellular)
   Genes: SL1344_3919 or SL1344_4123

18. S-(5-deoxy-D-ribos-5-yl)-L-homocysteine homocysteine-lyase [(4S)-4,5-dihydroxypentan-2,3-dione-forming], EC 4.4.1.21
   homocysteine zwitterion + (S)-4,5-dihydroxypentane-2,3-dione ⇌ S-(5-deoxy-D-ribos-5-yl)-L-homocysteine zwitterion  (intracellular)
   Genes: SL1344_2802 or MetaCyc_GH9O_3493_MONOMER

19. S-Adenosyl-L-homocysteine homocysteinylribohydrolase, EC 3.2.2.9
   adenine + S-(5-deoxy-D-ribos-5-yl)-L-homocysteine zwitterion ⇌ S-adenosyl-L-homocysteine + H2O  (intracellular)
   Genes: SL1344_0208 or MetaCyc_GH9O_264_MONOMER

20. O4-succinyl-L-homoserine:hydrogen sulfide S-(3-amino-3-carboxypropyl)transferase, EC 2.5.1.-, 2.5.1.48, 4.2.99.9
   O-succinyl-L-homoserinate(1-) + hydrogen sulfide ⇌ homocysteine zwitterion + succinate(2-)  (intracellular)
   Genes: SL1344_4049

21. O-acetyl-L-homoserine acetate-lyase (L-homocysteine forming), EC 2.5.1.49
   H(+) + thioredoxin + trioxidosulfanidosulfate(1-) + O-acetyl-L-homoserine zwitterion ⇌ homocysteine zwitterion + thioredoxin disulfide + acetate + HSO(3)(-)  (intracellular)
   Genes: SL1344_4049

22. O3-acetyl-L-serine:hydrogen-sulfide 2-amino-2-carboxyethyltransferase, EC 2.5.1.47, 2.5.1.49, 2.5.1.65, 4.2.99.8
   acetate + L-cysteine zwitterion ⇌ O-acetyl-L-serine zwitterion + hydrogen sulfide  (intracellular)
   Genes: SL1344_0452 or SL1344_2393 or SL1344_2403 or MetaCyc_GH9O_512_MONOMER or MetaCyc_GH9O_524_MONOMER

23. acetyl-CoA:L-serine O-acetyltransferase, EC 2.3.1.30
   CoA + O-acetyl-L-serine zwitterion ⇌ acetyl-CoA(4-) + L-serine  (intracellular)
   Genes: SL1344_3665 or MetaCyc_GH9O_4585_MONOMER

24. L-Serine hydro-lyase, EC 4.3.1.17
   2-aminoacrylic acid + H2O ⇌ L-serine  (intracellular)
   Genes: SL1344_1755 or SL1344_2173 or SL1344_2951 or SL1344_3212

25. L-serine hydro-lyase (adding homocysteine; L-cystathionine-forming), EC 4.2.1.22
   H2O + L-cystathionine dizwitterion ⇌ homocysteine zwitterion + L-serine  (intracellular)
   Genes: MetaCyc_GH9O_512_MONOMER or MetaCyc_GH9O_524_MONOMER

26. Trimethylaminoacetate:L-homosysteine S-methyltransferase, EC 2.1.1.5
   homocysteine zwitterion + betaine ⇌ N,N-dimethylglycine zwitterion + L-methionine zwitterion  (intracellular)
   Genes: SL1344_3919 or SL1344_4123

27. L-Methionine:oxygen oxidoreductase (deaminating), EC 1.4.3.2
   H2O + dioxygen + L-methionine zwitterion ⇌ NH4(+) + hydrogen peroxide + 4-methylthio-2-oxobutanoate  (intracellular)
   Genes: SL1344_4184

28. L-Cystine L-Cysteine-lyase (deaminating), EC 4.4.1.1, 4.4.1.8
   H2O + L-cystine zwitterion ⇌ NH4(+) + pyruvate + 3-disulfanyl-L-alanine zwitterion  (intracellular)
   Genes: SL1344_1487 or SL1344_3135

29. D-cysteine sulfide-lyase (deaminating; pyruvate-forming), EC 4.4.1.15
   H2O + D-cysteine zwitterion ⇌ H(+) + NH4(+) + pyruvate + hydrogen sulfide  (intracellular)
   Genes: SL1344_1882 or MetaCyc_GH9O_1201_MONOMER

30. L-Cysteine hydrogen-sulfide-lyase (deaminating; pyruvate-forming), EC 4.1.99.1, 4.4.1.1, 4.4.1.8
   H2O + L-cysteine zwitterion ⇌ H(+) + NH4(+) + pyruvate + hydrogen sulfide  (intracellular)
   Genes: SL1344_1487 or SL1344_3135

31. O-acetyl-L-homoserine:hydrogen sulfide S-(3-amino-3-carboxypropyl)transferase, EC 2.5.1.49, 4.2.99.10, 4.2.99.8
   O-acetyl-L-homoserine zwitterion + hydrogen sulfide ⇌ homocysteine zwitterion + acetate  (intracellular)
   Genes: SL1344_4049

32. O3-Acetyl-L-serine acetate-lyase (adding hydrogen sulfide), EC 2.5.1.47, 2.5.1.48
   H(+) + S-sulfo-L-cysteine + acetate ⇌ trioxidosulfanidosulfate(1-) + O-acetyl-L-serine zwitterion  (intracellular)
   Genes: SL1344_2403 or MetaCyc_GH9O_512_MONOMER or MetaCyc_GH9O_524_MONOMER

33. 3-Mercaptopyruvate:cyanide sulfurtransferase, EC 2.8.1.2
   pyruvate + trioxidosulfanidosulfate(1-) ⇌ 3-mercaptopyruvate + HSO(3)(-)  (intracellular)
   Genes: SL1344_2495

34. O-Acetyl-L-homoserine succinate-lyase (adding cysteine), EC 2.5.1.48, 2.5.1.49, 4.2.99.9
   H(+) + acetate + L-cystathionine dizwitterion ⇌ L-cysteine zwitterion + O-acetyl-L-homoserine zwitterion  (intracellular)
   Genes: SL1344_4049 or MetaCyc_GH9O_5071_MONOMER

35. O-Succinyl-L-homoserine succinate-lyase (adding cysteine), EC 2.5.1.48, 4.2.99.9
   H(+) + succinate(2-) + L-cystathionine dizwitterion ⇌ L-cysteine zwitterion + O-succinyl-L-homoserinate(1-)  (intracellular)
   Genes: SL1344_4049 or MetaCyc_GH9O_5071_MONOMER

36. L-cystathionine cysteine-lyase (deaminating; 2-oxobutanoate-forming), EC 4.4.1.1
   H2O + L-cystathionine dizwitterion ⇌ NH4(+) + 2-oxobutanoate + L-cysteine zwitterion  (intracellular)
   Genes: MetaCyc_GH9O_524_MONOMER

37. O-Succinyl-L-homoserine succinate-lyase (deaminating; 2-oxobutanoate-forming), EC 2.5.1.48, 4.2.99.9
   H(+) + H2O + O-succinyl-L-homoserinate(1-) ⇌ 2 H(+) + NH4(+) + 2-oxobutanoate + succinate(2-)  (intracellular)
   Genes: SL1344_4049 or MetaCyc_GH9O_5071_MONOMER

Subsystem: Cysteine and methionine metabolism